Murein Biosynthesis in an organism or community that the file does not name
Subsystem of NT5007 (franciscozorrilla/melanie_screen_GEMs), a genome-scale metabolic model of an organism or community that the file does not name. It holds 8 reactions and 5 genes.
The model file names no subsystems; reactions are grouped by the subsystem or pathway that their identifiers have in BiGG, VMH, KEGG or MetaCyc, so a group may be only a fragment of its pathway.

1. Murein D,D-carboxypeptidase (murein5p3p) (periplasm), EC 3.4.16.4
   H2O + Two linked disacharide pentapeptide and tripeptide murein units (uncrosslinked, middle of chain) => D-Alanine + Two linked disacharide tetrapeptide and tripeptide murein units (uncrosslinked, middle of chain)  (periplasm)
   Genes: NZ_WBOA01000001_1_1084 or NZ_WBOA01000003_1_110

2. Murein polymerizing transglycosylase
   2 Undecaprenyl-diphospho-N-acetylmuramoyl-(N-acetylglucosamine)-L-ala-D-glu-meso-2,6-diaminopimeloyl-D-ala-D-ala [cytosol] => 2 H+ [cytosol] + 2 Undecaprenyl diphosphate [cytosol] + Two linked disacharide pentapeptide murein units (uncrosslinked, middle of chain) [periplasm]
   Genes: NZ_WBOA01000001_1_107 or NZ_WBOA01000001_1_346

3. Murein crosslinking transpeptidase 1A:(A2pm->D-ala) (periplasm)
   Two linked disacharide pentapeptide murein units (uncrosslinked, middle of chain) => D-Alanine + Two disacharide linked murein units, pentapeptide crosslinked tetrapeptide (A2pm->D-ala) (middle of chain)  (periplasm)
   Genes: NZ_WBOA01000001_1_168

4. Murein D,D-carboxypeptidase (murein5px4p) (periplasm), EC 3.4.16.4
   H2O + Two disacharide linked murein units, pentapeptide crosslinked tetrapeptide (A2pm->D-ala) (middle of chain) => D-Alanine + Two disacharide linked murein units, tetrapeptide corsslinked tetrapeptide (A2pm->D-ala) (middle of chain)  (periplasm)
   Genes: NZ_WBOA01000001_1_1084 or NZ_WBOA01000003_1_110

5. Murein crosslinking transpeptidase 1B:(A2pm->A2pm) (periplasm)
   Two linked disacharide pentapeptide murein units (uncrosslinked, middle of chain) => D-Alanyl-D-alanine + Two disacharide linked murein units, pentapeptide corsslinked tripeptide (A2pm->A2pm) (middle of chain)  (periplasm)
   Genes: NZ_WBOA01000001_1_168

6. Murein D,D-carboxypeptidase (murein5p5p) (periplasm), EC 3.4.16.4
   H2O + Two linked disacharide pentapeptide murein units (uncrosslinked, middle of chain) => D-Alanine + Two linked disacharide pentapeptide and tetrapeptide murein units (uncrosslinked, middle of chain)  (periplasm)
   Genes: NZ_WBOA01000001_1_1084 or NZ_WBOA01000003_1_110

7. Murein D,D-carboxypeptidase (murein5p4p) (periplasm), EC 3.4.16.4
   H2O + Two linked disacharide pentapeptide and tetrapeptide murein units (uncrosslinked, middle of chain) => D-Alanine + Two linked disacharide tetrapeptide murein units (uncrosslinked, middle of chain)  (periplasm)
   Genes: NZ_WBOA01000001_1_1084 or NZ_WBOA01000003_1_110

8. Murein L,D-carboxypeptidase (murein4p4p) (periplasm), EC 3.4.17.13
   H2O + Two linked disacharide tetrapeptide murein units (uncrosslinked, middle of chain) => D-Alanine + Two linked disacharide tetrapeptide and tripeptide murein units (uncrosslinked, middle of chain)  (periplasm)